O-glycan degradation in Escherichia coli MS 45 1
Subsystem of AGORA2 Escherichia coli MS 45 1, a genome-scale metabolic model of Escherichia coli MS 45 1, version 2.01. It holds 5 reactions and 3 genes.

1. GD1b synthase
   CMP-N-acetyl-beta-neuraminate(2-) + ganglioside GM1 <-> CMP + GD1b + H+  (cytosol)
   Genes: HMPREF9531_RS06530 or WP_000347211.1

2. GD2 synthase
   N-Acetyl-D-galactosaminyl-1,4-beta-N-acetylneuraminyl-2,3-alpha-D- galactosyl-1,4-beta-D-glucosylceramide + CMP-N-acetyl-beta-neuraminate(2-) <-> CMP + GD2 + H+  (cytosol)
   Genes: HMPREF9531_RS06530 or WP_000347211.1

3. GQ1 synthase
   CMP-N-acetyl-beta-neuraminate(2-) + GT1a <-> CMP + GQ1 + H+  (cytosol)
   Genes: HMPREF9531_RS06530 or WP_000347211.1

4. GT1b synthase
   CMP-N-acetyl-beta-neuraminate(2-) + N-acetylneuraminosyl-D-galactosyl-N-acetyl-D-galactosaminyl-(N-acetylneuraminosyl)-D-galactosyl-D-glucosylceramide dianion <-> CMP + GT1b + H+  (cytosol)
   Genes: HMPREF9531_RS06530 or WP_000347211.1

5. Sialidase, Cytosol (Neu2)
   GT1b + H2O -> N-acetylneuraminate + GD1b  (cytosol)
   Genes: WP_000871498.1

Genes: HMPREF9531_RS06530, WP_000347211.1, WP_000871498.1